AGORA2 Escherichia coli S17: Folate metabolism
Organism: Escherichia coli S17
24 reactions and 21 genes.

1. 4-amino-4-deoxychorismate synthase, EC 2.6.1.85
   chorismate + L-glutamine → 4-amino-4-deoxychorismate + L-glutamate  (cytosol)
   Genes: 1227813.3.1632_22.peg or 1227813.3.3161_21.peg
   MetaNetX MNXR30623

2. 4-aminobenzoate synthase, EC 4.1.3.38
   4-amino-4-deoxychorismate → 4-Aminobenzoate + H+ + Pyruvate  (cytosol)
   Genes: 1227813.3.988.peg
   MetaNetX MNXR467

3. dihydropteroate synthase, EC 2.5.1.15
   2-Amino-4-hydroxy-6-hydroxymethyl-7,8-dihydropteridine + 4-Aminobenzoate → Dihydropteroate + H2O  (cytosol)
   Genes: C201_RS07310
   MetaNetX MNXR1587

4. dihydrofolate synthase, EC 6.3.2.12
   ATP + Dihydropteroate + L-glutamate → ADP + 7,8-Dihydrofolate + H+ + phosphate  (cytosol)
   Genes: 1227813.3.2140_11_19.peg
   MetaNetX MNXR32670

5. dihydrofolate reductase, EC 1.5.1.3
   7,8-Dihydrofolate + NADP+ ⇌ Folate + NADPH  (cytosol)
   Genes: C201_RS14910 or (C201_RS00545 or C201_RS21555)
   MetaNetX MNXR2269

6. Dihydrofolate Reductase, EC 1.5.1.3
   7,8-Dihydrofolate + H+ + NADPH ⇌ NADP+ + 5,6,7,8-Tetrahydrofolate  (cytosol)
   Genes: 1227813.3.33_12.peg or 1227813.3.4370_12.peg
   Rhea 15012; KEGG R00939; MetaNetX MNXR97401

7. TetrahydrofolateL-glutamate gamma-ligase (ADP-forming), EC 6.3.2.17
   ATP + L-glutamate + 5,6,7,8-Tetrahydrofolate → ADP + H+ + phosphate + Tetrahydrofolyl-[Glu](2)  (cytosol)
   Genes: 1227813.3.2140_11_19.peg
   MetaNetX MNXR82872

8. dihydropteroate synthase, EC 2.5.1.15
   2-Amino-4-hydroxy-6-hydroxymethyl-7,8-dihydropteridine diphosphate + 4-Aminobenzoate → Dihydropteroate + Diphosphate  (cytosol)
   Genes: 1227813.3.2988.peg
   MetaNetX MNXR69004

9. Folylpolyglutamate Synthetase (10Fthf), EC 6.3.2.17
   10-Formyltetrahydrofolate + ATP + 4 L-glutamate → 10-formyltetrahydrofolate-[Glu](5) + ADP + 3 H2O + H+ + phosphate  (cytosol)
   Genes: C201_RS11435 and C201_RS11435
   MetaNetX MNXR81305

10. alkaline phosphatase (Dihydroneopterin), EC 3.1.3.1
   7,8-dihydroneopterin 3-triphosphate(4-) + 3 H2O → Dihydroneopterin + 2 H+ + 3 phosphate  (cytosol)
   Genes: C201_RS20175
   MetaNetX MNXR603

11. dihydroneopterin aldolase, EC 4.1.2.25
   Dihydroneopterin → 2-Amino-4-hydroxy-6-hydroxymethyl-7,8-dihydropteridine + glycolaldehyde  (cytosol)
   Genes: 1227813.3.2865_7.peg
   MetaNetX MNXR1567

12. 2-amino-4-hydroxy-6-hydroxymethyldihydropteridine diphosphokinase, EC 2.7.6.3
   2-Amino-4-hydroxy-6-hydroxymethyl-7,8-dihydropteridine + ATP → 2-Amino-4-hydroxy-6-hydroxymethyl-7,8-dihydropteridine diphosphate + AMP + H+  (cytosol)
   Genes: 1227813.3.130.peg
   MetaNetX MNXR55638

13. Meso-diaminopimelate D-dehydrogenase, EC 1.4.1.16
   meso-2,6-Diaminoheptanedioate + H2O + NADP+ ⇌ H+ + L-2-Amino-6-oxopimelate + NADPH + Ammonium  (cytosol)
   Genes: 1227813.3.2647.peg
   MetaNetX MNXR93769

14. Dihydroneopterin triphosphate pyrophosphatase, EC 3.6.1.-
   7,8-dihydroneopterin 3-triphosphate(4-) + H2O → Dihydroneopterin monophosphate + H+ + Diphosphate  (cytosol)
   MetaNetX MNXR1717

15. Dihydroneopterin monophosphate dephosphorylase, EC 3.6.1.-
   Dihydroneopterin monophosphate + H2O → Dihydroneopterin + phosphate  (cytosol)
   MetaNetX MNXR1716

16. 5-Formethyltetrahydrofolate Cyclo-Ligase, EC 6.3.3.2
   5-formyltetrahydrofolate(2-) + ATP → ADP + 5,10-Methenyltetrahydrofolate + phosphate  (cytosol)
   Genes: C201_RS08600
   Rhea 10491; KEGG R02301; MetaNetX MNXR99668

17. Methenyltetrahydrofolate Cyclohydrolase, EC 3.5.4.9
   H2O + 5,10-Methenyltetrahydrofolate ⇌ 10-Formyltetrahydrofolate + H+  (cytosol)
   Genes: C201_RS19465 and C201_RS19465
   Rhea 23703; KEGG R01655; MetaNetX MNXR101748

18. formyltetrahydrofolate deformylase, EC 3.5.1.10
   10-Formyltetrahydrofolate + H2O → Formate + H+ + 5,6,7,8-Tetrahydrofolate  (cytosol)
   Genes: C201_RS16345
   MetaNetX MNXR2317

19. Methylenetetrahydrofolate Dehydrogenase (NADP), EC 1.5.1.5
   5,10-Methylenetetrahydrofolate + NADP+ ⇌ 5,10-Methenyltetrahydrofolate + NADPH  (cytosol)
   Genes: C201_RS19465 and C201_RS19465
   Rhea 22815; KEGG R01220; MetaNetX MNXR101749

20. methylenetetrahydrofolate reductase NADPH2, EC 1.5.1.20
   5-Methyltetrahydrofolate + NADP+ ⇌ 2 H+ + 5,10-Methylenetetrahydrofolate + NADPH  (cytosol)
   Genes: C201_RS03595
   MetaNetX MNXR3645

21. GTP 7, 8-8, 9-Dihydrolase, EC 3.5.4.16
   GTP + H2O → Formamidopyrimidine nucleoside triphosphate  (cytosol)
   Genes: C201_RS12270
   MetaNetX MNXR2834

22. Formamidopyrimidine Nucleoside Triphosphate 7, 8-8, 9-Dihydrolase, EC 3.5.4.16
   Formamidopyrimidine nucleoside triphosphate + H2O → 2,5-Diaminopyrimidine nucleoside triphosphate + Formate + H+  (cytosol)
   Genes: C201_RS12270
   MetaNetX MNXR85297

23. GTP 7, 8-8, 9-Dihydrolase, EC 3.5.4.16
   2,5-Diaminopyrimidine nucleoside triphosphate → 2,5-Diamino-6-(5-triphosphoryl-3,4-trihydroxy-2-oxopentyl)- amino-4-oxopyrimidine  (cytosol)
   Genes: C201_RS12270
   MetaNetX MNXR74388

24. 2-Amino-4-Hydroxy-6- (Erythro-1, 2, 3-Trihydroxypropyl) Dihydropteridine Triphosphate 7, 8-8, 9-Dihydrolase, EC 3.5.4.16
   7,8-dihydroneopterin 3-triphosphate(4-) + H2O → 2,5-Diamino-6-(5-triphosphoryl-3,4-trihydroxy-2-oxopentyl)- amino-4-oxopyrimidine  (cytosol)
   Genes: C201_RS12270
   MetaNetX MNXR74304

Genes: 1227813.3.988.peg, 1227813.3.1632_22.peg, 1227813.3.3161_21.peg, C201_RS20175, 1227813.3.2647.peg, C201_RS14910, C201_RS00545, C201_RS21555, 1227813.3.33_12.peg, 1227813.3.4370_12.peg, 1227813.3.2140_11_19.peg, 1227813.3.2865_7.peg, C201_RS07310, 1227813.3.2988.peg, C201_RS11435, C201_RS08600, C201_RS16345, 1227813.3.130.peg, C201_RS03595, C201_RS19465, C201_RS12270